De Novo Triacylglycerol Biosynthesis TG(22:0/a-17:0/i-19:0) (SMP0106249, PW107290)

Organism: Rattus norvegicus
Category: Metabolic

Summary
A triglyceride (TG, triacylglycerol, TAG, or triacylglyceride) is an ester derived from glycerol and three fatty acids. Triglycerides are the main constituents of body fat in humans and other animals, as well as vegetable fat. They are also present in the blood to enable the bidirectional transference of adipose fat and blood glucose from the liver, and are a major component of human skin oils (Wikipedia). De novo biosynthesis of triglycerides is also known as the phosphatidic acid pathway, and it is mainly associated with the liver and adipose tissue. All membrane-localized enzymes are coloured dark green in the image. First, dihydroxyacetone phosphate (or glycerone phosphate) from glycolysis is used by the cytosolic enzyme glycerol-3-phosphate dehydrogenase [NAD(+)] to synthesize sn-glycerol 3-phosphate. Second, the mitochondrial outer membrane enzyme glycerol-3-phosphate acyltransferase esterifies an acyl-group to the sn-1 position of sn-glycerol 3-phosphate to form 1-acyl-sn-glycerol 3-phosphate (lysophosphatidic acid or LPA). The next three steps are localized to the endoplasmic reticulum membrane. The enzyme 1-acyl-sn-glycerol-3-phosphate acyltransferase converts LPA into phosphatidic acid (1,2-diacyl-sn-glycerol 3-phosphate) by esterifying an acyl-group to the sn-2 position of the glycerol backbone. Next, magnesium-dependent phosphatidate phosphatase catalyzes the conversion of phosphatidic acid into diacylglycerol. Last, the enzyme diacylglycerol O-acyltransferase synthesizes triacylglycerol from diacylglycerol and a fatty acyl-CoA.

Reactions and transport
1. NADH + Dihydroxyacetone phosphate + Hydrogen Ion => NAD + Glycerol 3-phosphate; enzyme: Glycerol-3-phosphate dehydrogenase [NAD(+)], cytoplasmic (Gpd1l)
2. Docosanoyl-CoA + Glycerol 3-phosphate => Coenzyme A + LPA(22:0/0:0); enzyme: Glycerol-3-phosphate acyltransferase 2, mitochondrial (Gpat2)
3. Transport: LPA(22:0/0:0) [Mitochondrial Outer Membrane] => LPA(22:0/0:0) [Endoplasmic Reticulum Membrane]
4. Anteisoheptadecanoyl-CoA + LPA(22:0/0:0) => Coenzyme A + PA(22:0/a-17:0); enzyme: 1-acylglycerol-3-phosphate O-acyltransferase 1
5. Water + PA(22:0/a-17:0) => DG(22:0/a-17:0/0:0) + Phosphate; enzyme: Lipin 2
6. Isononadecanoyl-CoA + DG(22:0/a-17:0/0:0) => Coenzyme A + TG(22:0/a-17:0/i-19:0); enzyme: Diacylglycerol O-acyltransferase (Dgat1)

Linked pathways
Glycolysis via Dihydroxyacetone phosphate

Proteins
Glycerol-3-phosphate dehydrogenase [NAD(+)] (Gpd1l, D3ZAP9); Glycerol-3-phosphate acyltransferase 2, mitochondrial (Gpat2, D3ZI76); 1-acylglycerol-3-phosphate O-acyltransferase 1; Lipin 2; Diacylglycerol O-acyltransferase 1 (Dgat1, Q9ERM3)

Metabolites
Anteisoheptadecanoyl-CoA; Coenzyme A; DG(22:0/a-17:0/0:0); Dihydroxyacetone phosphate; Docosanoyl-CoA; Glycerol 3-phosphate; Hydrogen Ion; Isononadecanoyl-CoA; LPA(22:0/0:0); NAD; NADH; PA(22:0/a-17:0); Phosphate; TG(22:0/a-17:0/i-19:0); Water